One subsystem of EMBL GEMs Acetobacterium wieringae DSM 1911, a genome-scale metabolic model of Acetobacterium wieringae DSM 1911: 95 reactions and 36 genes.
The model file names no subsystems; reactions are grouped by the subsystem or pathway that their identifiers have in BiGG, VMH, KEGG or MetaCyc, so a group may be only a fragment of its pathway.

- Acetoacetyl-ACP + H+ + NADPH <-> (3R)-3-Hydroxyacyl-[acyl-carrier protein] + NADP+ in the cytosol. 3-oxoacyl-[acyl-carrier-protein] reductase (n-C4:0) (EC 1.1.1.100), encoded by WP_070371133.1 or WP_070371955.1 or WP_070372242.1.
- (3R)-3-Hydroxyacyl-[acyl-carrier protein] -> But-2-enoyl-[acyl-carrier protein] + H2O in the cytosol. 3-hydroxyacyl-[acyl-carrier-protein] dehydratase (n-C4:0) (EC 4.2.1.58), encoded by WP_070372245.1.
- But-2-enoyl-[acyl-carrier protein] + H+ + NADH -> Butyryl-ACP (n-C4:0ACP) + NAD+ in the cytosol. Enoyl-[acyl-carrier-protein] reductase (NADH) (n-C4:0) (EC 2.3.1.-), encoded by WP_070372240.1.
- Butyryl-ACP (n-C4:0ACP) + H+ + Malonyl-[acyl-carrier protein] -> 3-Oxohexanoyl-[acyl-carrier protein] + Acyl carrier protein + CO2 in the cytosol. 3-oxoacyl-[acyl-carrier-protein] synthase (n-C6:0) (EC 2.3.1.86), encoded by WP_070372238.1 or WP_070372243.1.
- 3-Oxohexanoyl-[acyl-carrier protein] + H+ + NADPH <-> (R)-3-Hydroxyhexanoyl-[acyl-carrier protein] + NADP+ in the cytosol. 3-oxoacyl-[acyl-carrier-protein] reductase (n-C6:0) (EC 2.3.1.86), encoded by WP_070371133.1 or WP_070371955.1 or WP_070372242.1.
- (R)-3-Hydroxyhexanoyl-[acyl-carrier protein] -> H2O + Trans-Hex-2-enoyl-[acyl-carrier protein] in the cytosol. 3-hydroxyacyl-[acyl-carrier-protein] dehydratase (n-C6:0) (EC 4.2.1.59), encoded by WP_070372245.1.
- H+ + NADH + Trans-Hex-2-enoyl-[acyl-carrier protein] -> Hexanoyl-ACP (n-C6:0ACP) + NAD+ in the cytosol. Enoyl-[acyl-carrier-protein] reductase (NADH) (n-C6:0) (EC 2.3.1.-), encoded by WP_070372240.1.
- H+ + Hexanoyl-ACP (n-C6:0ACP) + Malonyl-[acyl-carrier protein] -> 3-Oxooctanoyl-[acyl-carrier protein] + Acyl carrier protein + CO2 in the cytosol. 3-oxoacyl-[acyl-carrier-protein] synthase (n-C8:0) (EC 2.3.1.86), encoded by WP_070372238.1 or WP_070372243.1.
- 3-Oxooctanoyl-[acyl-carrier protein] + H+ + NADPH <-> (R)-3-Hydroxyoctanoyl-[acyl-carrier protein] + NADP+ in the cytosol. 3-oxoacyl-[acyl-carrier-protein] reductase (n-C8:0) (EC 2.3.1.86), encoded by WP_070371133.1 or WP_070371955.1 or WP_070372242.1.
- (R)-3-Hydroxyoctanoyl-[acyl-carrier protein] -> H2O + Trans-Oct-2-enoyl-[acyl-carrier protein] in the cytosol. 3-hydroxyacyl-[acyl-carrier-protein] dehydratase (n-C8:0) (EC 4.2.1.59), encoded by WP_070372245.1.
- H+ + NADH + Trans-Oct-2-enoyl-[acyl-carrier protein] -> NAD+ + Octanoyl-ACP (n-C8:0ACP) in the cytosol. Enoyl-[acyl-carrier-protein] reductase (NADH) (n-C8:0) (EC 2.3.1.-), encoded by WP_070372240.1.
- H+ + Malonyl-[acyl-carrier protein] + Octanoyl-ACP (n-C8:0ACP) -> 3-Oxodecanoyl-[acyl-carrier protein] + Acyl carrier protein + CO2 in the cytosol. 3-oxoacyl-[acyl-carrier-protein] synthase (n-C10:0) (EC 2.3.1.86), encoded by WP_070372238.1 or WP_070372243.1.
- 3-Oxodecanoyl-[acyl-carrier protein] + H+ + NADPH <-> (R)-3-Hydroxydecanoyl-[acyl-carrier protein] + NADP+ in the cytosol. 3-oxoacyl-[acyl-carrier-protein] reductase (n-C10:0) (EC 2.3.1.86), encoded by WP_070371133.1 or WP_070371955.1 or WP_070372242.1.
- (R)-3-Hydroxydecanoyl-[acyl-carrier protein] -> H2O + Trans-Dec-2-enoyl-[acyl-carrier protein] in the cytosol. 3-hydroxyacyl-[acyl-carrier-protein] dehydratase (n-C10:0) (EC 4.2.1.59), encoded by WP_070372245.1.
- H+ + NADH + Trans-Dec-2-enoyl-[acyl-carrier protein] -> Decanoyl-ACP (n-C10:0ACP) + NAD+ in the cytosol. Enoyl-[acyl-carrier-protein] reductase (NADH) (n-C10:0) (EC 2.3.1.-), encoded by WP_070372240.1.
- Decanoyl-ACP (n-C10:0ACP) + H+ + Malonyl-[acyl-carrier protein] -> 3-Oxododecanoyl-[acyl-carrier protein] + Acyl carrier protein + CO2 in the cytosol. 3-oxoacyl-[acyl-carrier-protein] synthase (n-C12:0) (EC 2.3.1.86), encoded by WP_070372238.1 or WP_070372243.1.
- 3-Oxododecanoyl-[acyl-carrier protein] + H+ + NADPH <-> (R)-3-Hydroxydodecanoyl-[acyl-carrier protein] + NADP+ in the cytosol. 3-oxoacyl-[acyl-carrier-protein] reductase (n-C12:0) (EC 2.3.1.86), encoded by WP_070371133.1 or WP_070371955.1 or WP_070372242.1.
- (R)-3-Hydroxydodecanoyl-[acyl-carrier protein] -> H2O + Trans-Dodec-2-enoyl-[acyl-carrier protein] in the cytosol. 3-hydroxyacyl-[acyl-carrier-protein] dehydratase (n-C12:0) (EC 4.2.1.59), encoded by WP_070372245.1.
- H+ + NADH + Trans-Dodec-2-enoyl-[acyl-carrier protein] -> Dodecanoyl-ACP (n-C12:0ACP) + NAD+ in the cytosol. Enoyl-[acyl-carrier-protein] reductase (NADH) (n-C12:0) (EC 2.3.1.-), encoded by WP_070372240.1.
- Dodecanoyl-ACP (n-C12:0ACP) + H+ + Malonyl-[acyl-carrier protein] -> 3-Oxotetradecanoyl-[acyl-carrier protein] + Acyl carrier protein + CO2 in the cytosol. 3-oxoacyl-[acyl-carrier-protein] synthase (n-C14:0) (EC 2.3.1.86), encoded by WP_070372238.1 or WP_070372243.1.
- 3-Oxotetradecanoyl-[acyl-carrier protein] + H+ + NADPH <-> (R)-3-Hydroxytetradecanoyl-[acyl-carrier protein] + NADP+ in the cytosol. 3-oxoacyl-[acyl-carrier-protein] reductase (n-C14:0) (EC 2.3.1.86), encoded by WP_070371133.1 or WP_070371955.1 or WP_070372242.1.
- (R)-3-Hydroxytetradecanoyl-[acyl-carrier protein] -> H2O + Trans-Tetradec-2-enoyl-[acyl-carrier protein] in the cytosol. 3-hydroxyacyl-[acyl-carrier-protein] dehydratase (n-C14:0) (EC 4.2.1.59), encoded by WP_070372245.1.
- H+ + NADH + Trans-Tetradec-2-enoyl-[acyl-carrier protein] -> Myristoyl-ACP (n-C14:0ACP) + NAD+ in the cytosol. Enoyl-[acyl-carrier-protein] reductase (NADH) (n-C14:0) (EC 2.3.1.-), encoded by WP_070372240.1.
- H+ + Malonyl-[acyl-carrier protein] + Myristoyl-ACP (n-C14:0ACP) -> 3-Oxohexadecanoyl-[acyl-carrier protein] + Acyl carrier protein + CO2 in the cytosol. 3-oxoacyl-[acyl-carrier-protein] synthase (n-C16:0) (EC 2.3.1.86), encoded by WP_070372238.1 or WP_070372243.1.
- 3-Oxohexadecanoyl-[acyl-carrier protein] + H+ + NADPH <-> R-3-hydroxypalmitoyl-[acyl-carrier protein] + NADP+ in the cytosol. 3-oxoacyl-[acyl-carrier-protein] reductase (n-C16:0) (EC 2.3.1.86), encoded by WP_070371133.1 or WP_070371955.1 or WP_070372242.1.
- R-3-hydroxypalmitoyl-[acyl-carrier protein] -> H2O + Trans-Hexadec-2-enoyl-[acyl-carrier protein] in the cytosol. 3-hydroxyacyl-[acyl-carrier-protein] dehydratase (n-C16:0) (EC 4.2.1.59), encoded by WP_070372245.1.
- H+ + NADH + Trans-Hexadec-2-enoyl-[acyl-carrier protein] -> NAD+ + Palmitoyl-ACP (n-C16:0ACP) in the cytosol. Enoyl-[acyl-carrier-protein] reductase (NADH) (n-C16:0) (EC 1.3.1.9), encoded by WP_070372240.1.
- H+ + Malonyl-[acyl-carrier protein] + Palmitoyl-ACP (n-C16:0ACP) -> 3-Oxooctadecanoyl-[acyl-carrier protein] + Acyl carrier protein + CO2 in the cytosol. 3-oxoacyl-[acyl-carrier-protein] synthase (n-C18:0) (EC 2.3.1.41), encoded by WP_070372238.1 or WP_070372243.1.
- 3-Oxooctadecanoyl-[acyl-carrier protein] + H+ + NADPH <-> (R)-3-Hydroxyoctadecanoyl-[acyl-carrier protein] + NADP+ in the cytosol. 3-oxoacyl-[acyl-carrier-protein] reductase (n-C18:0) (EC 1.1.1.100), encoded by WP_070371133.1 or WP_070371955.1 or WP_070372242.1.
- (R)-3-Hydroxyoctadecanoyl-[acyl-carrier protein] -> H2O + Trans-octadec-2-enoyl-[acyl-carrier protein] in the cytosol. 3-hydroxyacyl-[acyl-carrier-protein] dehydratase (n-C18:0) (EC 4.2.1.61), encoded by WP_070372245.1.
- H+ + NADH + Trans-octadec-2-enoyl-[acyl-carrier protein] -> NAD+ + Octadecanoyl-ACP (n-C18:0ACP) in the cytosol. Enoyl-[acyl-carrier-protein] reductase (NADH) (n-C18:0) (EC 1.3.1.9), encoded by WP_070372240.1.
- Trans-Dec-2-enoyl-[acyl-carrier protein] <-> Cis-dec-3-enoyl-[acyl-carrier protein] (n-C10:1) in the cytosol. Trans-2-decenoyl-ACP isomerase, no gene assigned.
- Cis-dec-3-enoyl-[acyl-carrier protein] (n-C10:1) + H+ + Malonyl-[acyl-carrier protein] -> 3-oxo-cis-dodec-5-enoyl-[acyl-carrier protein] + Acyl carrier protein + CO2 in the cytosol. 3-oxoacyl-[acyl-carrier-protein] synthase (n-C12:1) (EC 2.3.1.41), encoded by WP_070372238.1 or WP_070372243.1.
- 3-oxo-cis-dodec-5-enoyl-[acyl-carrier protein] + H+ + NADPH -> (R)-3-hydroxy-cis-dodec-5-enoyl-[acyl-carrier protein] + NADP+ in the cytosol. 3-oxoacyl-[acyl-carrier-protein] reductase (n-C12:1) (EC 1.1.1.100), encoded by WP_070371133.1 or WP_070371955.1 or WP_070372242.1.
- (R)-3-hydroxy-cis-dodec-5-enoyl-[acyl-carrier protein] -> H2O + Trans-3-cis-5-dodecenoyl-[acyl-carrier protein] in the cytosol. 3-hydroxyacyl-[acyl-carrier-protein] dehydratase (n-C12:1) (EC 4.2.1.61), encoded by WP_070372245.1.
- H+ + NADH + Trans-3-cis-5-dodecenoyl-[acyl-carrier protein] -> Cis-dodec-5-enoyl-[acyl-carrier protein] (n-C12:1) + NAD+ in the cytosol. Enoyl-[acyl-carrier-protein] reductase (NADH) (n-C12:1) (EC 1.3.1.9), encoded by WP_070372240.1.
- Cis-dodec-5-enoyl-[acyl-carrier protein] (n-C12:1) + H+ + Malonyl-[acyl-carrier protein] -> 3-oxo-cis-myristol-7-eoyl-[acyl-carrier protein] + Acyl carrier protein + CO2 in the cytosol. 3-oxoacyl-[acyl-carrier-protein] synthase (n-C14:1) (EC 2.3.1.41), encoded by WP_070372238.1 or WP_070372243.1.
- 3-oxo-cis-myristol-7-eoyl-[acyl-carrier protein] + H+ + NADPH -> (R)-3-hydroxy-cis-myristol-7-eoyl-[acyl-carrier protein] + NADP+ in the cytosol. 3-oxoacyl-[acyl-carrier-protein] reductase (n-C14:1) (EC 1.1.1.100), encoded by WP_070371133.1 or WP_070371955.1 or WP_070372242.1.
- (R)-3-hydroxy-cis-myristol-7-eoyl-[acyl-carrier protein] -> H2O + Trans-3-cis-7-myristoleoyl-[acyl-carrier protein] in the cytosol. 3-hydroxyacyl-[acyl-carrier-protein] dehydratase (n-C14:1) (EC 4.2.1.61), encoded by WP_070372245.1.
- H+ + NADH + Trans-3-cis-7-myristoleoyl-[acyl-carrier protein] -> NAD+ + Cis-tetradec-7-enoyl-[acyl-carrier protein] (n-C14:1) in the cytosol. Enoyl-[acyl-carrier-protein] reductase (NADH) (n-C14:1) (EC 1.3.1.9), encoded by WP_070372240.1.
- H+ + Malonyl-[acyl-carrier protein] + Cis-tetradec-7-enoyl-[acyl-carrier protein] (n-C14:1) -> 3-oxo-cis-palm-9-eoyl-[acyl-carrier protein] + Acyl carrier protein + CO2 in the cytosol. 3-oxoacyl-[acyl-carrier-protein] synthase (n-C16:1) (EC 2.3.1.41), encoded by WP_070372238.1 or WP_070372243.1.
- 3-oxo-cis-palm-9-eoyl-[acyl-carrier protein] + H+ + NADPH -> (R)-3-hydroxy-cis-palm-9-eoyl-[acyl-carrier protein] + NADP+ in the cytosol. 3-oxoacyl-[acyl-carrier-protein] reductase (n-C16:1) (EC 1.1.1.100), encoded by WP_070371133.1 or WP_070371955.1 or WP_070372242.1.
- (R)-3-hydroxy-cis-palm-9-eoyl-[acyl-carrier protein] -> H2O + Trans-3-cis-9-palmitoleoyl-[acyl-carrier protein] in the cytosol. 3-hydroxyacyl-[acyl-carrier-protein] dehydratase (n-C16:1) (EC 4.2.1.61), encoded by WP_070372245.1.
- H+ + NADH + Trans-3-cis-9-palmitoleoyl-[acyl-carrier protein] -> Cis-hexadec-9-enoyl-[acyl-carrier protein] (n-C16:1) + NAD+ in the cytosol. Enoyl-[acyl-carrier-protein] reductase (NADH) (n-C16:1) (EC 1.3.1.9), encoded by WP_070372240.1.
- H+ + Cis-hexadec-9-enoyl-[acyl-carrier protein] (n-C16:1) + Malonyl-[acyl-carrier protein] -> 3-oxo-cis-vacc-11-enoyl-[acyl-carrier protein] + Acyl carrier protein + CO2 in the cytosol. 3-oxoacyl-[acyl-carrier-protein] synthase (n-C18:1) (EC 2.3.1.179), encoded by WP_070372238.1 or WP_070372243.1.
- 3-oxo-cis-vacc-11-enoyl-[acyl-carrier protein] + H+ + NADPH -> (R)-3-hydroxy-cis-vacc-11-enoyl-[acyl-carrier protein] + NADP+ in the cytosol. 3-oxoacyl-[acyl-carrier-protein] reductase (n-C18:1) (EC 1.1.1.100), encoded by WP_070371133.1 or WP_070371955.1 or WP_070372242.1.
- (R)-3-hydroxy-cis-vacc-11-enoyl-[acyl-carrier protein] -> H2O + Trans-3-cis-11-vacceoyl-[acyl-carrier protein] in the cytosol. 3-hydroxyacyl-[acyl-carrier-protein] dehydratase (n-C18:1) (EC 4.2.1.61), encoded by WP_070372245.1.
- H+ + NADH + Trans-3-cis-11-vacceoyl-[acyl-carrier protein] -> NAD+ + Cis-octadec-11-enoyl-[acyl-carrier protein] (n-C18:1) in the cytosol. Enoyl-[acyl-carrier-protein] reductase (NADH) (n-C18:1) (EC 1.3.1.9), encoded by WP_070372240.1.
- 2 D-Alanine + ATP <-> ADP + D-Alanyl-D-alanine + H+ + Phosphate in the cytosol. D-alanine-D-alanine ligase (reversible) (EC 6.3.2.4), encoded by WP_070369660.1.
- D-Alanyl-D-alanine + ATP + UDP-N-acetylmuramoyl-L-alanyl-D-gamma-glutamyl-meso-2,6-diaminopimelate -> ADP + H+ + Phosphate + UDP-N-acetylmuramoyl-L-alanyl-D-glutamyl-meso-2,6-diaminopimeloyl-D-alanyl-D-alanine in the cytosol. UDP-N-acetylmuramoyl-L-alanyl-D-glutamyl-meso-2,6-diaminopimeloyl-D-alanyl-D-alanine synthetase (EC 6.3.2.10), encoded by WP_070371087.1.
- Undecaprenyl phosphate + UDP-N-acetylmuramoyl-L-alanyl-D-glutamyl-meso-2,6-diaminopimeloyl-D-alanyl-D-alanine -> Undecaprenyl-diphospho-N-acetylmuramoyl-L-alanyl-D-glutamyl-meso-2,6-diaminopimeloyl-D-alanyl-D-alanine + UMP in the cytosol. Phospho-N-acetylmuramoyl-pentapeptide-transferase (meso-2,6-diaminopimelate) (EC 2.7.8.13), encoded by WP_070371086.1.
- UDP-N-acetyl-D-glucosamine + Undecaprenyl-diphospho-N-acetylmuramoyl-L-alanyl-D-glutamyl-meso-2,6-diaminopimeloyl-D-alanyl-D-alanine -> H+ + Undecaprenyl-diphospho-N-acetylmuramoyl-(N-acetylglucosamine)-L-ala-D-glu-meso-2,6-diaminopimeloyl-D-ala-D-ala + UDP in the cytosol. UDP-N-acetylglucosamine-N-acetylmuramyl-(pentapeptide)pyrophosphoryl-undecaprenol N-acetylglucosamine transferase (EC 2.4.1.227), encoded by WP_070371083.1 or WP_070371375.1.
- H2O + Hexanoyl-CoA (n-C6:0CoA) -> CoA + H+ + Hexanoate (n-C6:0) in the cytosol. Fatty-acid-CoA thioesterase (hexanoate), no gene assigned.
- H2O + Octanoyl-CoA (n-C8:0CoA) -> CoA + H+ + Octanoate (n-C8:0) in the cytosol. Fatty-acid-CoA thioesterase (octanoate), no gene assigned.
- ATP [cytosol] + CoA [cytosol] + Dodecanoate (n-C12:0) [periplasm] + H+ [periplasm] -> AMP [cytosol] + Dodecanoyl-CoA (n-C12:0CoA) [cytosol] + H+ [cytosol] + Diphosphate [cytosol]. Fatty-acid-CoA ligase (dodecanoate transport via vectoral Co-A coupling), no gene assigned.
- ATP [cytosol] + CoA [cytosol] + H+ [periplasm] + Tetradecenoate (n-C14:1) [periplasm] -> AMP [cytosol] + H+ [cytosol] + Diphosphate [cytosol] + Tetradecenoyl-CoA (n-C14:1CoA) [cytosol]. Fatty-acid-CoA ligase (tetradecenoate transport via vectoral Co-A coupling), no gene assigned.
- H2O + Tetradecenoyl-CoA (n-C14:1CoA) -> CoA + H+ + Tetradecenoate (n-C14:1) in the cytosol. Fatty-acid-CoA thioesterase (tetradecenoate), no gene assigned.
- ATP [cytosol] + CoA [cytosol] + H+ [periplasm] + Hexadecenoate (n-C16:1) [periplasm] -> AMP [cytosol] + H+ [cytosol] + Hexadecenoyl-CoA (n-C16:1CoA) [cytosol] + Diphosphate [cytosol]. Fatty-acid-CoA ligase (hexadecenoate transport via vectoral Co-A coupling), no gene assigned.
- Acetyl-CoA + D-Glucosamine 1-phosphate -> N-Acetyl-D-glucosamine 1-phosphate + CoA + H+ in the cytosol. Glucosamine-1-phosphate N-acetyltransferase (EC 2.3.1.157), encoded by WP_084633420.1 or WP_084633743.1.
- N-Acetyl-D-glucosamine 1-phosphate + H+ + UTP -> Diphosphate + UDP-N-acetyl-D-glucosamine in the cytosol. UDP-N-acetylglucosamine diphosphorylase (EC 2.7.7.23), encoded by WP_084633420.1 or WP_084633743.1.
- Phosphoenolpyruvate + UDP-N-acetyl-D-glucosamine -> Phosphate + UDP-N-acetyl-3-O-(1-carboxyvinyl)-D-glucosamine in the cytosol. UDP-N-acetylglucosamine 1-carboxyvinyltransferase (EC 2.5.1.7), encoded by WP_070370221.1.
- H+ + NADPH + UDP-N-acetyl-3-O-(1-carboxyvinyl)-D-glucosamine -> NADP+ + UDP-N-acetylmuramate in the cytosol. UDP-N-acetylenolpyruvoylglucosamine reductase (EC 1.3.1.98), encoded by WP_070370046.1.
- L-Alanine + ATP + UDP-N-acetylmuramate -> ADP + H+ + Phosphate + UDP-N-acetylmuramoyl-L-alanine in the cytosol. UDP-N-acetylmuramoyl-L-alanine synthetase (EC 6.3.2.8), encoded by WP_070369525.1.
- ATP + D-Glutamate + UDP-N-acetylmuramoyl-L-alanine -> ADP + H+ + Phosphate + UDP-N-acetylmuramoyl-L-alanyl-D-glutamate in the cytosol. UDP-N-acetylmuramoyl-L-alanyl-D-glutamate synthetase (EC 6.3.2.9), encoded by WP_070371085.1.
- Meso-2,6-Diaminoheptanedioate + ATP + UDP-N-acetylmuramoyl-L-alanyl-D-glutamate -> ADP + H+ + Phosphate + UDP-N-acetylmuramoyl-L-alanyl-D-gamma-glutamyl-meso-2,6-diaminopimelate in the cytosol. UDP-N-acetylmuramoyl-L-alanyl-D-glutamyl-meso-2,6-diaminopimelate synthetase (EC 6.3.2.13), encoded by WP_070369801.1 or WP_070370447.1.
- CTP + D-Glucose 1-phosphate + H+ <-> Diphosphate + CDP-glucose in the cytosol. Alpha-D-glucose cytidylyltransferase (EC 2.7.7.33), encoded by WP_070371926.1.
- CDP-glucose -> H2O + CDP-4-dehydro-6-deoxy-D-glucose in the cytosol. CDP glucose 4 6 dehydratase (EC 4.2.1.45), no gene assigned.
- H+ + NADH + CDP-4-dehydro-6-deoxy-D-glucose -> H2O + NAD+ + CDP-4-dehydro-3-6-dideoxy-D-glucose in the cytosol. CDP 4 dehydro 6 deoxyglucose reductase, no gene assigned.
- H+ + NADH + CDP-4-dehydro-3-6-dideoxy-D-glucose -> NAD+ + CDP-abequose in the cytosol. CDP abequose synthase, no gene assigned.
- CDP-abequose + Undecaprenyl diphosphate galactose-rhamnose-mannose -> CDP + H+ + Undecaprenyl diphosphate galactose-rhamnose-mannose-abequose in the cytosol. Abequosyl transferase, no gene assigned.
- Acetyl-CoA + Undecaprenyl diphosphate galactose-rhamnose-mannose-abequose -> CoA + Undecaprenyl diphosphate galactose-rhamnose-mannose-abequose-acetyl in the cytosol. O-antigen Acetyl-Transferase, no gene assigned.
- DTTP + D-Glucose 1-phosphate + H+ -> DTDPglucose + Diphosphate in the cytosol. Glucose-1-phosphate thymidylyltransferase (EC 2.7.7.24), encoded by WP_070371617.1 or WP_070371926.1.
- DTDPglucose -> DTDP-4-dehydro-6-deoxy-D-glucose + H2O in the cytosol. DTDPglucose 4,6-dehydratase (EC 4.2.1.46), encoded by WP_070371615.1 or WP_084633533.1.
- DTDP-4-dehydro-6-deoxy-D-glucose -> DTDP-4-dehydro-6-deoxy-L-mannose in the cytosol. DTDP-4-dehydrorhamnose 3,5-epimerase (EC 5.1.3.13), encoded by WP_070371616.1.
- DTDP-4-dehydro-6-deoxy-L-mannose + H+ + NADPH -> DTDP-L-rhamnose + NADP+ in the cytosol. DTDP-4-dehydrorhamnose reductase (EC 1.1.1.133), encoded by WP_070370580.1 or WP_070371618.1.
- DTDP-L-rhamnose + Undecaprenyl diphosphate galactose -> DTDP + H+ + Undecaprenyl diphosphate galactose-rhamnose in the cytosol. Rhamnosyl transferase, no gene assigned.
- GDP-D-mannose + Undecaprenyl diphosphate galactose-rhamnose -> GDP + H+ + Undecaprenyl diphosphate galactose-rhamnose-mannose in the cytosol. Mannosyl transferase, no gene assigned.
- D-Glucose 1-phosphate + H+ + UTP -> Diphosphate + UDPglucose in the cytosol. UTP-glucose-1-phosphate uridylyltransferase (irreversible) (EC 2.7.7.9), encoded by WP_070371621.1.
- H2O + 2 NAD+ + UDPglucose -> 3 H+ + 2 NADH + UDP-D-glucuronate in the cytosol. UDPglucose 6-dehydrogenase (EC 1.1.1.22), encoded by WP_070369450.1 or WP_070371622.1.
- D-Fructose 6-phosphate + L-Glutamine -> D-Glucosamine 6-phosphate + L-Glutamate in the cytosol. Glutamine-fructose-6-phosphate transaminase (EC 2.6.1.16), encoded by WP_070369767.1.
- D-Glucosamine 1-phosphate <-> D-Glucosamine 6-phosphate in the cytosol. Phosphoglucosamine mutase (EC 5.4.2.10), encoded by WP_070369765.1.
- D-Glutamate <-> L-Glutamate in the cytosol. Glutamate racemase (EC 5.1.1.3), encoded by WP_084633681.1.
- H2O + Two linked disacharide pentapeptide and tripeptide murein units (uncrosslinked, middle of chain) -> D-Alanine + Two linked disacharide tetrapeptide and tripeptide murein units (uncrosslinked, middle of chain) in the extracellular space. Murein D,D-carboxypeptidase (murein5p3p) (periplasm) (EC 3.4.16.4), encoded by WP_070372759.1.
- 2 Undecaprenyl-diphospho-N-acetylmuramoyl-(N-acetylglucosamine)-L-ala-D-glu-meso-2,6-diaminopimeloyl-D-ala-D-ala -> 2 H+ + Two linked disacharide pentapeptide murein units (uncrosslinked, middle of chain) + 2 Undecaprenyl diphosphate in the extracellular space. Murein polymerizing transglycosylase, encoded by WP_070371176.1.
- Two linked disacharide pentapeptide murein units (uncrosslinked, middle of chain) -> D-Alanine + Two disacharide linked murein units, pentapeptide crosslinked tetrapeptide (A2pm->D-ala) (middle of chain) in the extracellular space. Murein crosslinking transpeptidase 1A:(A2pm->D-ala) (periplasm), encoded by WP_070371176.1.
- H2O + Two disacharide linked murein units, pentapeptide crosslinked tetrapeptide (A2pm->D-ala) (middle of chain) -> D-Alanine + Two disacharide linked murein units, tetrapeptide corsslinked tetrapeptide (A2pm->D-ala) (middle of chain) in the extracellular space. Murein D,D-carboxypeptidase (murein5px4p) (periplasm) (EC 3.4.16.4), encoded by WP_070372759.1.
- Two linked disacharide pentapeptide murein units (uncrosslinked, middle of chain) -> D-Alanyl-D-alanine + Two disacharide linked murein units, pentapeptide corsslinked tripeptide (A2pm->A2pm) (middle of chain) in the extracellular space. Murein crosslinking transpeptidase 1B:(A2pm->A2pm) (periplasm), encoded by WP_070371176.1.
- H2O + Two linked disacharide pentapeptide murein units (uncrosslinked, middle of chain) -> D-Alanine + Two linked disacharide pentapeptide and tetrapeptide murein units (uncrosslinked, middle of chain) in the extracellular space. Murein D,D-carboxypeptidase (murein5p5p) (periplasm) (EC 3.4.16.4), encoded by WP_070372759.1.
- H2O + Two linked disacharide pentapeptide and tetrapeptide murein units (uncrosslinked, middle of chain) -> D-Alanine + Two linked disacharide tetrapeptide murein units (uncrosslinked, middle of chain) in the extracellular space. Murein D,D-carboxypeptidase (murein5p4p) (periplasm) (EC 3.4.16.4), encoded by WP_070372759.1.
- Two linked disacharide pentapeptide murein units (uncrosslinked, middle of chain) + Undecaprenyl-diphospho-N-acetylmuramoyl-(N-acetylglucosamine)-L-ala-D-glu-meso-2,6-diaminopimeloyl-D-ala-D-ala -> H+ + Three linked disacharide pentapeptide murein units (uncrosslinked, middle of chain) + Undecaprenyl diphosphate in the extracellular space. Murein polymerizing transglycosylase 2 (three linked units), encoded by WP_070371176.1.
- Three linked disacharide pentapeptide murein units (uncrosslinked, middle of chain) -> 2 D-Alanine + Three disacharide linked murein units (pentapeptide crosslinked tetrapeptide (A2pm->D-ala) tetrapeptide corsslinked tetrapeptide (A2pm->D-ala)) (middle of chain) in the extracellular space. Murein crosslinking transpeptidase 1A:(A2pm->D-ala) (periplasm), encoded by WP_070371176.1.
- H2O + Three disacharide linked murein units (pentapeptide crosslinked tetrapeptide (A2pm->D-ala) tetrapeptide corsslinked tetrapeptide (A2pm->D-ala)) (middle of chain) -> D-Alanine + Three disacharide linked murein units (tetrapeptide crosslinked tetrapeptide (A2pm->D-ala) & tetrapeptide corsslinked tetrapeptide (A2pm->D-ala)) (middle of chain) in the extracellular space. Murein D,D-carboxypeptidase (murein5px4px4p) (periplasm) (EC 3.4.16.4), encoded by WP_070372759.1.
- H2O + Undecaprenyl diphosphate -> H+ + Phosphate + Undecaprenyl phosphate in the extracellular space. Undecaprenyl-diphosphatase (periplasm), encoded by WP_070370975.1.
- H2O + Undecaprenyl diphosphate -> H+ + Phosphate + Undecaprenyl phosphate in the cytosol. Undecaprenyl-diphosphatase, encoded by WP_070370975.1.
- 2 H+ + Undecaprenyl phosphate + UDPgalactose -> UMP + Undecaprenyl diphosphate galactose in the cytosol. Undecaprenol-phosphate galactosephosphotransferase, no gene assigned.

Subsystem: Cell Envelope Biosynthesis